# Cardiolipin Biosynthesis CL(10:0/10:0/22:0/a-25:0) (SMP0597198)

Organism: Rattus norvegicus
Category: Metabolite Pathway / Metabolic
Propagated by homology from SMP0175570

## Description
Cardiolipin (CL) is an important component of the inner mitochondrial membrane where it constitutes about 20% of the total lipid composition. It is essential for the optimal function of numerous enzymes that are involved in mitochondrial energy metabolism (Wikipedia). Cardiolipin biosynthesis occurs mainly in the mitochondria, but there also exists an alternative synthesis route for CDP-diacylglycerol that takes place in the endoplasmic reticulum. This second route may supplement this pathway. All membrane-localized enzymes are coloured dark green in the image. First, dihydroxyacetone phosphate (or glycerone phosphate) from glycolysis is used by the cytosolic enzyme glycerol-3-phosphate dehydrogenase [NAD(+)] to synthesize sn-glycerol 3-phosphate. Second, the mitochondrial outer membrane enzyme glycerol-3-phosphate acyltransferase esterifies an acyl-group to the sn-1 position of sn-glycerol 3-phosphate to form 1-acyl-sn-glycerol 3-phosphate (lysophosphatidic acid or LPA). Third, the enzyme 1-acyl-sn-glycerol-3-phosphate acyltransferase converts LPA into phosphatidic acid (PA or 1,2-diacyl-sn-glycerol 3-phosphate) by esterifying an acyl-group to the sn-2 position of the glycerol backbone. PA is then transferred to the inner mitochondrial membrane to continue cardiolipin synthesis. Fourth, magnesium-dependent phosphatidate cytidylyltransferase catalyzes the conversion of PA into CDP-diacylglycerol. Fifth, CDP-diacylglycerol--glycerol-3-phosphate 3-phosphatidyltransferase synthesizes phosphatidylglycerophosphate (PGP). Sixth, phosphatidylglycerophosphatase and protein-tyrosine phosphatase dephosphorylates PGP to form phosphatidylglycerol (PG). Last, cardiolipin synthase catalyzes the synthesis of cardiolipin by transferring a phosphatidyl group from a second CDP-diacylglycerol to PG. It requires a divalent metal cation cofactor.

## References
PMID 15057822, PMID 22673903, PMID 15489334, PMID 15632090